Pentose and glucuronate interconversions in Clostridium celatum DSM 1785
Subsystem of AGORA 1.03 Clostridium celatum DSM 1785, a genome-scale metabolic model of Clostridium celatum DSM 1785. It holds 9 reactions and 8 genes.

- L-arabinitol + NADP+ <-> L-arabinose + H+ + NADPH in the cytosol. L-arabinitol:NADP oxidoreductase, encoded by g.32222.CDS.1471.
- L-arabinose <-> L-Ribulose in the cytosol. L-arabinose isomerase (EC 5.3.1.4, 5.3.1.5), encoded by g.32222.CDS.624.
- D-glucuronate <-> D-Fructuronate in the cytosol. glucuronate isomerase (D-glucuronate) (EC 5.3.1.12), encoded by g.32222.CDS.1898.
- D-Mannonate + NAD+ <-> D-Fructuronate + H+ + NADH in the cytosol. Mannonate oxidoreductase (EC 1.1.1.57), encoded by g.32222.CDS.1588.
- D-Galacturonate <-> D-Tagaturonate in the cytosol. glucuronate isomerase (D-galacturonate) (EC 5.3.1.12), encoded by g.32222.CDS.1898.
- D-Mannonate -> 2-Dehydro-3-deoxy-D-gluconate + H2O in the cytosol. D-mannonate hydrolyase (EC 4.2.1.8), encoded by g.32222.CDS.1803.
- 2-Dehydro-3-deoxy-D-gluconate + ATP -> 2-Dehydro-3-deoxy-D-gluconate 6-phosphate + ADP + H+ in the cytosol. 2-dehydro-3-deoxygluconokinase (EC 2.7.1.178, 2.7.1.45), encoded by 545697.3.peg.1205.
- L-Ribulose 5-phosphate <-> L-Xylulose 5-phosphate in the cytosol. L-ribulose-5-phosphate 3-epimerase, encoded by 545697.3.peg.1782.
- aldehydo-D-xylose <-> D-xylulose in the cytosol. xylose isomerase (EC 5.3.1.5), encoded by g.32222.CDS.3063.

Genes: g.32222.CDS.1471, g.32222.CDS.624, 545697.3.peg.1205, g.32222.CDS.1898, g.32222.CDS.1588, g.32222.CDS.1803, 545697.3.peg.1782, g.32222.CDS.3063